ME_matrix_GlcAer_WT (opencobra/cobratoolbox): Reactions with no subsystem (part 188 of 494)
Organism: an organism or community that the file does not name
61636 reactions.

- 6940 EF-G.GTP + 620 EF-Tu.GTP.ala1-tRNA + 140 EF-Tu.GTP.ala2-tRNA + 160 EF-Tu.GTP.arg1-tRNA + 460 EF-Tu.GTP.asn1-tRNA + 540 EF-Tu.GTP.asp1-tRNA + 40 EF-Tu.GTP.cysT-tRNA + 180 EF-Tu.GTP.gln1-tRNA + 80 EF-Tu.GTP.gln2-tRNA + 140 EF-Tu.GTP.glu1-tRNA + 580 EF-Tu.GTP.gly1-tRNA + 20 EF-Tu.GTP.glyU-tRNA + 60 EF-Tu.GTP.hisR-tRNA + 260 EF-Tu.GTP.ile1-tRNA + 360 EF-Tu.GTP.leu1-tRNA + 20 EF-Tu.GTP.leu2-tRNA + 80 EF-Tu.GTP.leuU-tRNA + 20 EF-Tu.GTP.leuW-tRNA + 40 EF-Tu.GTP.leuZ-tRNA + 480 EF-Tu.GTP.lys1-tRNA + 140 EF-Tu.GTP.met1-tRNA + 220 EF-Tu.GTP.phe1-tRNA + 180 EF-Tu.GTP.pro1-tRNA + 20 EF-Tu.GTP.pro2-tRNA + 20 EF-Tu.GTP.proL-tRNA + 40 EF-Tu.GTP.proM-tRNA + 120 EF-Tu.GTP.ser1-tRNA + 140 EF-Tu.GTP.ser2-tRNA + 80 EF-Tu.GTP.serV-tRNA + 420 EF-Tu.GTP.thr1-tRNA + 60 EF-Tu.GTP.thr2-tRNA + 180 EF-Tu.GTP.thr3-tRNA + 40 EF-Tu.GTP.thrU-tRNA + 20 EF-Tu.GTP.trpT-tRNA + 240 EF-Tu.GTP.tyr1-tRNA + 420 EF-Tu.GTP.val1-tRNA + 160 EF-Tu.GTP.val2-tRNA + 160 EF-Tu.GTP.val3-tRNA + 34700 mg2 + rib_ini_b2957_20 -> rib_70_elo1_b2957_20_cplx. tl_elo_b2957_20_rib1, no gene assigned.
- 6920 H2O + rib_70_elo1_b2957_20_cplx -> 6920 EF-G.GDP + 6920 EF-Tu.GDP + 620 ala1_tRNA + 140 ala2_tRNA + 160 arg1_tRNA + 460 asn1_tRNA + 540 asp1_tRNA + 40 cysT_tRNA + 20 fmet_tRNA + 180 gln1_tRNA + 80 gln2_tRNA + 140 glu1_tRNA + 580 gly1_tRNA + 20 glyU_tRNA + 13840 H+ + 60 hisR_tRNA + 260 ile1_tRNA + 360 leu1_tRNA + 20 leu2_tRNA + 80 leuU_tRNA + 20 leuW_tRNA + 40 leuZ_tRNA + 480 lys1_tRNA + 140 met1_tRNA + 34700 mg2 + 220 phe1_tRNA + 13840 Phosphate + 180 pro1_tRNA + 20 pro2_tRNA + 20 proL_tRNA + 40 proM_tRNA + rib_70_elo2_b2957_20_cplx + 120 ser1_tRNA + 140 ser2_tRNA + 80 serV_tRNA + 420 thr1_tRNA + 60 thr2_tRNA + 180 thr3_tRNA + 40 thrU_tRNA + 20 trpT_tRNA + 220 tyr1_tRNA + 420 val1_tRNA + 160 val2_tRNA + 160 val3_tRNA. tl_elo_b2957_20_rib2, no gene assigned.
- 107 EF-G.GTP + 3 EF-Tu.GTP.ala1-tRNA + 2 EF-Tu.GTP.ala2-tRNA + 8 EF-Tu.GTP.arg1-tRNA + 3 EF-Tu.GTP.asn1-tRNA + 8 EF-Tu.GTP.asp1-tRNA + 2 EF-Tu.GTP.cysT-tRNA + 4 EF-Tu.GTP.gln1-tRNA + 15 EF-Tu.GTP.glu1-tRNA + 5 EF-Tu.GTP.gly1-tRNA + EF-Tu.GTP.glyT-tRNA + 2 EF-Tu.GTP.hisR-tRNA + 7 EF-Tu.GTP.ile1-tRNA + 6 EF-Tu.GTP.leu1-tRNA + EF-Tu.GTP.leuU-tRNA + EF-Tu.GTP.leuZ-tRNA + 8 EF-Tu.GTP.lys1-tRNA + 2 EF-Tu.GTP.met1-tRNA + 6 EF-Tu.GTP.phe1-tRNA + 2 EF-Tu.GTP.pro1-tRNA + 2 EF-Tu.GTP.ser3-tRNA + 3 EF-Tu.GTP.serV-tRNA + 3 EF-Tu.GTP.thr1-tRNA + EF-Tu.GTP.thrU-tRNA + 5 EF-Tu.GTP.trpT-tRNA + EF-Tu.GTP.tyr1-tRNA + 3 EF-Tu.GTP.val1-tRNA + 3 EF-Tu.GTP.val3-tRNA + 535 mg2 + rib_ini_b2959_1 -> rib_70_elo1_b2959_1_cplx. tl_elo_b2959_1_rib1, no gene assigned.
- 106 H2O + rib_70_elo1_b2959_1_cplx -> 106 EF-G.GDP + 106 EF-Tu.GDP + 3 ala1_tRNA + 2 ala2_tRNA + 8 arg1_tRNA + 3 asn1_tRNA + 7 asp1_tRNA + 2 cysT_tRNA + fmet_tRNA + 4 gln1_tRNA + 15 glu1_tRNA + 5 gly1_tRNA + glyT_tRNA + 212 H+ + 2 hisR_tRNA + 7 ile1_tRNA + 6 leu1_tRNA + leuU_tRNA + leuZ_tRNA + 8 lys1_tRNA + 2 met1_tRNA + 535 mg2 + 6 phe1_tRNA + 212 Phosphate + 2 pro1_tRNA + rib_70_elo2_b2959_1_cplx + 2 ser3_tRNA + 3 serV_tRNA + 3 thr1_tRNA + thrU_tRNA + 5 trpT_tRNA + tyr1_tRNA + 3 val1_tRNA + 3 val3_tRNA. tl_elo_b2959_1_rib2, no gene assigned.
- 321 EF-G.GTP + 9 EF-Tu.GTP.ala1-tRNA + 6 EF-Tu.GTP.ala2-tRNA + 24 EF-Tu.GTP.arg1-tRNA + 9 EF-Tu.GTP.asn1-tRNA + 24 EF-Tu.GTP.asp1-tRNA + 6 EF-Tu.GTP.cysT-tRNA + 12 EF-Tu.GTP.gln1-tRNA + 45 EF-Tu.GTP.glu1-tRNA + 15 EF-Tu.GTP.gly1-tRNA + 3 EF-Tu.GTP.glyT-tRNA + 6 EF-Tu.GTP.hisR-tRNA + 21 EF-Tu.GTP.ile1-tRNA + 18 EF-Tu.GTP.leu1-tRNA + 3 EF-Tu.GTP.leuU-tRNA + 3 EF-Tu.GTP.leuZ-tRNA + 24 EF-Tu.GTP.lys1-tRNA + 6 EF-Tu.GTP.met1-tRNA + 18 EF-Tu.GTP.phe1-tRNA + 6 EF-Tu.GTP.pro1-tRNA + 6 EF-Tu.GTP.ser3-tRNA + 9 EF-Tu.GTP.serV-tRNA + 9 EF-Tu.GTP.thr1-tRNA + 3 EF-Tu.GTP.thrU-tRNA + 15 EF-Tu.GTP.trpT-tRNA + 3 EF-Tu.GTP.tyr1-tRNA + 9 EF-Tu.GTP.val1-tRNA + 9 EF-Tu.GTP.val3-tRNA + 1605 mg2 + rib_ini_b2959_3 -> rib_70_elo1_b2959_3_cplx. tl_elo_b2959_3_rib1, no gene assigned.
- 318 H2O + rib_70_elo1_b2959_3_cplx -> 318 EF-G.GDP + 318 EF-Tu.GDP + 9 ala1_tRNA + 6 ala2_tRNA + 24 arg1_tRNA + 9 asn1_tRNA + 21 asp1_tRNA + 6 cysT_tRNA + 3 fmet_tRNA + 12 gln1_tRNA + 45 glu1_tRNA + 15 gly1_tRNA + 3 glyT_tRNA + 636 H+ + 6 hisR_tRNA + 21 ile1_tRNA + 18 leu1_tRNA + 3 leuU_tRNA + 3 leuZ_tRNA + 24 lys1_tRNA + 6 met1_tRNA + 1605 mg2 + 18 phe1_tRNA + 636 Phosphate + 6 pro1_tRNA + rib_70_elo2_b2959_3_cplx + 6 ser3_tRNA + 9 serV_tRNA + 9 thr1_tRNA + 3 thrU_tRNA + 15 trpT_tRNA + 3 tyr1_tRNA + 9 val1_tRNA + 9 val3_tRNA. tl_elo_b2959_3_rib2, no gene assigned.
- 642 EF-G.GTP + 18 EF-Tu.GTP.ala1-tRNA + 12 EF-Tu.GTP.ala2-tRNA + 48 EF-Tu.GTP.arg1-tRNA + 18 EF-Tu.GTP.asn1-tRNA + 48 EF-Tu.GTP.asp1-tRNA + 12 EF-Tu.GTP.cysT-tRNA + 24 EF-Tu.GTP.gln1-tRNA + 90 EF-Tu.GTP.glu1-tRNA + 30 EF-Tu.GTP.gly1-tRNA + 6 EF-Tu.GTP.glyT-tRNA + 12 EF-Tu.GTP.hisR-tRNA + 42 EF-Tu.GTP.ile1-tRNA + 36 EF-Tu.GTP.leu1-tRNA + 6 EF-Tu.GTP.leuU-tRNA + 6 EF-Tu.GTP.leuZ-tRNA + 48 EF-Tu.GTP.lys1-tRNA + 12 EF-Tu.GTP.met1-tRNA + 36 EF-Tu.GTP.phe1-tRNA + 12 EF-Tu.GTP.pro1-tRNA + 12 EF-Tu.GTP.ser3-tRNA + 18 EF-Tu.GTP.serV-tRNA + 18 EF-Tu.GTP.thr1-tRNA + 6 EF-Tu.GTP.thrU-tRNA + 30 EF-Tu.GTP.trpT-tRNA + 6 EF-Tu.GTP.tyr1-tRNA + 18 EF-Tu.GTP.val1-tRNA + 18 EF-Tu.GTP.val3-tRNA + 3210 mg2 + rib_ini_b2959_6 -> rib_70_elo1_b2959_6_cplx. tl_elo_b2959_6_rib1, no gene assigned.
- 636 H2O + rib_70_elo1_b2959_6_cplx -> 636 EF-G.GDP + 636 EF-Tu.GDP + 18 ala1_tRNA + 12 ala2_tRNA + 48 arg1_tRNA + 18 asn1_tRNA + 42 asp1_tRNA + 12 cysT_tRNA + 6 fmet_tRNA + 24 gln1_tRNA + 90 glu1_tRNA + 30 gly1_tRNA + 6 glyT_tRNA + 1272 H+ + 12 hisR_tRNA + 42 ile1_tRNA + 36 leu1_tRNA + 6 leuU_tRNA + 6 leuZ_tRNA + 48 lys1_tRNA + 12 met1_tRNA + 3210 mg2 + 36 phe1_tRNA + 1272 Phosphate + 12 pro1_tRNA + rib_70_elo2_b2959_6_cplx + 12 ser3_tRNA + 18 serV_tRNA + 18 thr1_tRNA + 6 thrU_tRNA + 30 trpT_tRNA + 6 tyr1_tRNA + 18 val1_tRNA + 18 val3_tRNA. tl_elo_b2959_6_rib2, no gene assigned.
- 3332 EF-G.GTP + 196 EF-Tu.GTP.ala1-tRNA + 14 EF-Tu.GTP.ala2-tRNA + 252 EF-Tu.GTP.arg1-tRNA + 14 EF-Tu.GTP.argW-tRNA + 112 EF-Tu.GTP.asn1-tRNA + 182 EF-Tu.GTP.asp1-tRNA + 28 EF-Tu.GTP.cysT-tRNA + 84 EF-Tu.GTP.gln1-tRNA + 14 EF-Tu.GTP.gln2-tRNA + 280 EF-Tu.GTP.glu1-tRNA + 196 EF-Tu.GTP.gly1-tRNA + 14 EF-Tu.GTP.glyT-tRNA + 42 EF-Tu.GTP.glyU-tRNA + 154 EF-Tu.GTP.hisR-tRNA + 98 EF-Tu.GTP.ile1-tRNA + 168 EF-Tu.GTP.leu1-tRNA + 14 EF-Tu.GTP.leu2-tRNA + 84 EF-Tu.GTP.leuU-tRNA + 28 EF-Tu.GTP.leuZ-tRNA + 154 EF-Tu.GTP.lys1-tRNA + 154 EF-Tu.GTP.met1-tRNA + 182 EF-Tu.GTP.phe1-tRNA + 126 EF-Tu.GTP.pro1-tRNA + 56 EF-Tu.GTP.pro2-tRNA + 14 EF-Tu.GTP.proL-tRNA + 14 EF-Tu.GTP.proM-tRNA + 42 EF-Tu.GTP.ser2-tRNA + 14 EF-Tu.GTP.ser3-tRNA + 70 EF-Tu.GTP.serT-tRNA + 70 EF-Tu.GTP.serV-tRNA + 28 EF-Tu.GTP.thr1-tRNA + 28 EF-Tu.GTP.thr3-tRNA + 56 EF-Tu.GTP.trpT-tRNA + 56 EF-Tu.GTP.tyr1-tRNA + 224 EF-Tu.GTP.val1-tRNA + 14 EF-Tu.GTP.val2-tRNA + 56 EF-Tu.GTP.val3-tRNA + 16660 mg2 + rib_ini_b2960_14 -> rib_70_elo1_b2960_14_cplx. tl_elo_b2960_14_rib1, no gene assigned.
- 3318 H2O + rib_70_elo1_b2960_14_cplx -> 3318 EF-G.GDP + 3318 EF-Tu.GDP + 196 ala1_tRNA + 14 ala2_tRNA + 252 arg1_tRNA + 14 argW_tRNA + 112 asn1_tRNA + 182 asp1_tRNA + 28 cysT_tRNA + 14 fmet_tRNA + 84 gln1_tRNA + 14 gln2_tRNA + 280 glu1_tRNA + 196 gly1_tRNA + 14 glyT_tRNA + 42 glyU_tRNA + 6636 H+ + 154 hisR_tRNA + 98 ile1_tRNA + 168 leu1_tRNA + 14 leu2_tRNA + 84 leuU_tRNA + 28 leuZ_tRNA + 140 lys1_tRNA + 154 met1_tRNA + 16660 mg2 + 182 phe1_tRNA + 6636 Phosphate + 126 pro1_tRNA + 56 pro2_tRNA + 14 proL_tRNA + 14 proM_tRNA + rib_70_elo2_b2960_14_cplx + 42 ser2_tRNA + 14 ser3_tRNA + 70 serT_tRNA + 70 serV_tRNA + 28 thr1_tRNA + 28 thr3_tRNA + 56 trpT_tRNA + 56 tyr1_tRNA + 224 val1_tRNA + 14 val2_tRNA + 56 val3_tRNA. tl_elo_b2960_14_rib2, no gene assigned.
- 238 EF-G.GTP + 14 EF-Tu.GTP.ala1-tRNA + EF-Tu.GTP.ala2-tRNA + 18 EF-Tu.GTP.arg1-tRNA + EF-Tu.GTP.argW-tRNA + 8 EF-Tu.GTP.asn1-tRNA + 13 EF-Tu.GTP.asp1-tRNA + 2 EF-Tu.GTP.cysT-tRNA + 6 EF-Tu.GTP.gln1-tRNA + EF-Tu.GTP.gln2-tRNA + 20 EF-Tu.GTP.glu1-tRNA + 14 EF-Tu.GTP.gly1-tRNA + EF-Tu.GTP.glyT-tRNA + 3 EF-Tu.GTP.glyU-tRNA + 11 EF-Tu.GTP.hisR-tRNA + 7 EF-Tu.GTP.ile1-tRNA + 12 EF-Tu.GTP.leu1-tRNA + EF-Tu.GTP.leu2-tRNA + 6 EF-Tu.GTP.leuU-tRNA + 2 EF-Tu.GTP.leuZ-tRNA + 11 EF-Tu.GTP.lys1-tRNA + 11 EF-Tu.GTP.met1-tRNA + 13 EF-Tu.GTP.phe1-tRNA + 9 EF-Tu.GTP.pro1-tRNA + 4 EF-Tu.GTP.pro2-tRNA + EF-Tu.GTP.proL-tRNA + EF-Tu.GTP.proM-tRNA + 3 EF-Tu.GTP.ser2-tRNA + EF-Tu.GTP.ser3-tRNA + 5 EF-Tu.GTP.serT-tRNA + 5 EF-Tu.GTP.serV-tRNA + 2 EF-Tu.GTP.thr1-tRNA + 2 EF-Tu.GTP.thr3-tRNA + 4 EF-Tu.GTP.trpT-tRNA + 4 EF-Tu.GTP.tyr1-tRNA + 16 EF-Tu.GTP.val1-tRNA + EF-Tu.GTP.val2-tRNA + 4 EF-Tu.GTP.val3-tRNA + 1190 mg2 + rib_ini_b2960_1 -> rib_70_elo1_b2960_1_cplx. tl_elo_b2960_1_rib1, no gene assigned.
- 237 H2O + rib_70_elo1_b2960_1_cplx -> 237 EF-G.GDP + 237 EF-Tu.GDP + 14 ala1_tRNA + ala2_tRNA + 18 arg1_tRNA + argW_tRNA + 8 asn1_tRNA + 13 asp1_tRNA + 2 cysT_tRNA + fmet_tRNA + 6 gln1_tRNA + gln2_tRNA + 20 glu1_tRNA + 14 gly1_tRNA + glyT_tRNA + 3 glyU_tRNA + 474 H+ + 11 hisR_tRNA + 7 ile1_tRNA + 12 leu1_tRNA + leu2_tRNA + 6 leuU_tRNA + 2 leuZ_tRNA + 10 lys1_tRNA + 11 met1_tRNA + 1190 mg2 + 13 phe1_tRNA + 474 Phosphate + 9 pro1_tRNA + 4 pro2_tRNA + proL_tRNA + proM_tRNA + rib_70_elo2_b2960_1_cplx + 3 ser2_tRNA + ser3_tRNA + 5 serT_tRNA + 5 serV_tRNA + 2 thr1_tRNA + 2 thr3_tRNA + 4 trpT_tRNA + 4 tyr1_tRNA + 16 val1_tRNA + val2_tRNA + 4 val3_tRNA. tl_elo_b2960_1_rib2, no gene assigned.
- 1666 EF-G.GTP + 98 EF-Tu.GTP.ala1-tRNA + 7 EF-Tu.GTP.ala2-tRNA + 126 EF-Tu.GTP.arg1-tRNA + 7 EF-Tu.GTP.argW-tRNA + 56 EF-Tu.GTP.asn1-tRNA + 91 EF-Tu.GTP.asp1-tRNA + 14 EF-Tu.GTP.cysT-tRNA + 42 EF-Tu.GTP.gln1-tRNA + 7 EF-Tu.GTP.gln2-tRNA + 140 EF-Tu.GTP.glu1-tRNA + 98 EF-Tu.GTP.gly1-tRNA + 7 EF-Tu.GTP.glyT-tRNA + 21 EF-Tu.GTP.glyU-tRNA + 77 EF-Tu.GTP.hisR-tRNA + 49 EF-Tu.GTP.ile1-tRNA + 84 EF-Tu.GTP.leu1-tRNA + 7 EF-Tu.GTP.leu2-tRNA + 42 EF-Tu.GTP.leuU-tRNA + 14 EF-Tu.GTP.leuZ-tRNA + 77 EF-Tu.GTP.lys1-tRNA + 77 EF-Tu.GTP.met1-tRNA + 91 EF-Tu.GTP.phe1-tRNA + 63 EF-Tu.GTP.pro1-tRNA + 28 EF-Tu.GTP.pro2-tRNA + 7 EF-Tu.GTP.proL-tRNA + 7 EF-Tu.GTP.proM-tRNA + 21 EF-Tu.GTP.ser2-tRNA + 7 EF-Tu.GTP.ser3-tRNA + 35 EF-Tu.GTP.serT-tRNA + 35 EF-Tu.GTP.serV-tRNA + 14 EF-Tu.GTP.thr1-tRNA + 14 EF-Tu.GTP.thr3-tRNA + 28 EF-Tu.GTP.trpT-tRNA + 28 EF-Tu.GTP.tyr1-tRNA + 112 EF-Tu.GTP.val1-tRNA + 7 EF-Tu.GTP.val2-tRNA + 28 EF-Tu.GTP.val3-tRNA + 8330 mg2 + rib_ini_b2960_7 -> rib_70_elo1_b2960_7_cplx. tl_elo_b2960_7_rib1, no gene assigned.
- 1659 H2O + rib_70_elo1_b2960_7_cplx -> 1659 EF-G.GDP + 1659 EF-Tu.GDP + 98 ala1_tRNA + 7 ala2_tRNA + 126 arg1_tRNA + 7 argW_tRNA + 56 asn1_tRNA + 91 asp1_tRNA + 14 cysT_tRNA + 7 fmet_tRNA + 42 gln1_tRNA + 7 gln2_tRNA + 140 glu1_tRNA + 98 gly1_tRNA + 7 glyT_tRNA + 21 glyU_tRNA + 3318 H+ + 77 hisR_tRNA + 49 ile1_tRNA + 84 leu1_tRNA + 7 leu2_tRNA + 42 leuU_tRNA + 14 leuZ_tRNA + 70 lys1_tRNA + 77 met1_tRNA + 8330 mg2 + 91 phe1_tRNA + 3318 Phosphate + 63 pro1_tRNA + 28 pro2_tRNA + 7 proL_tRNA + 7 proM_tRNA + rib_70_elo2_b2960_7_cplx + 21 ser2_tRNA + 7 ser3_tRNA + 35 serT_tRNA + 35 serV_tRNA + 14 thr1_tRNA + 14 thr3_tRNA + 28 trpT_tRNA + 28 tyr1_tRNA + 112 val1_tRNA + 7 val2_tRNA + 28 val3_tRNA. tl_elo_b2960_7_rib2, no gene assigned.
- 3490 EF-G.GTP + 270 EF-Tu.GTP.ala1-tRNA + 80 EF-Tu.GTP.ala2-tRNA + 130 EF-Tu.GTP.arg1-tRNA + 40 EF-Tu.GTP.argX-tRNA + 110 EF-Tu.GTP.asn1-tRNA + 120 EF-Tu.GTP.asp1-tRNA + 70 EF-Tu.GTP.cysT-tRNA + 120 EF-Tu.GTP.gln1-tRNA + 110 EF-Tu.GTP.gln2-tRNA + 170 EF-Tu.GTP.glu1-tRNA + 180 EF-Tu.GTP.gly1-tRNA + 20 EF-Tu.GTP.glyT-tRNA + 40 EF-Tu.GTP.glyU-tRNA + 80 EF-Tu.GTP.hisR-tRNA + 80 EF-Tu.GTP.ile1-tRNA + 110 EF-Tu.GTP.leu1-tRNA + 90 EF-Tu.GTP.leu2-tRNA + 120 EF-Tu.GTP.leuU-tRNA + 30 EF-Tu.GTP.leuW-tRNA + 80 EF-Tu.GTP.leuZ-tRNA + 160 EF-Tu.GTP.lys1-tRNA + 70 EF-Tu.GTP.met1-tRNA + 150 EF-Tu.GTP.phe1-tRNA + 160 EF-Tu.GTP.pro1-tRNA + 20 EF-Tu.GTP.pro2-tRNA + 60 EF-Tu.GTP.proL-tRNA + 10 EF-Tu.GTP.ser1-tRNA + 10 EF-Tu.GTP.ser2-tRNA + 50 EF-Tu.GTP.ser3-tRNA + 40 EF-Tu.GTP.serT-tRNA + 70 EF-Tu.GTP.serV-tRNA + 100 EF-Tu.GTP.thr1-tRNA + 30 EF-Tu.GTP.thr2-tRNA + 60 EF-Tu.GTP.thr3-tRNA + 110 EF-Tu.GTP.trpT-tRNA + 110 EF-Tu.GTP.tyr1-tRNA + 120 EF-Tu.GTP.val1-tRNA + 30 EF-Tu.GTP.val2-tRNA + 80 EF-Tu.GTP.val3-tRNA + 17450 mg2 + rib_ini_b2961_10 -> rib_70_elo1_b2961_10_cplx. tl_elo_b2961_10_rib1, no gene assigned.
- 3480 H2O + rib_70_elo1_b2961_10_cplx -> 3480 EF-G.GDP + 3480 EF-Tu.GDP + 270 ala1_tRNA + 80 ala2_tRNA + 130 arg1_tRNA + 40 argX_tRNA + 110 asn1_tRNA + 120 asp1_tRNA + 70 cysT_tRNA + 10 fmet_tRNA + 120 gln1_tRNA + 110 gln2_tRNA + 170 glu1_tRNA + 180 gly1_tRNA + 20 glyT_tRNA + 40 glyU_tRNA + 6960 H+ + 80 hisR_tRNA + 80 ile1_tRNA + 110 leu1_tRNA + 90 leu2_tRNA + 120 leuU_tRNA + 30 leuW_tRNA + 80 leuZ_tRNA + 160 lys1_tRNA + 70 met1_tRNA + 17450 mg2 + 150 phe1_tRNA + 6960 Phosphate + 160 pro1_tRNA + 20 pro2_tRNA + 60 proL_tRNA + rib_70_elo2_b2961_10_cplx + 10 ser1_tRNA + 10 ser2_tRNA + 50 ser3_tRNA + 40 serT_tRNA + 70 serV_tRNA + 100 thr1_tRNA + 30 thr2_tRNA + 60 thr3_tRNA + 110 trpT_tRNA + 110 tyr1_tRNA + 120 val1_tRNA + 30 val2_tRNA + 70 val3_tRNA. tl_elo_b2961_10_rib2, no gene assigned.
- 349 EF-G.GTP + 27 EF-Tu.GTP.ala1-tRNA + 8 EF-Tu.GTP.ala2-tRNA + 13 EF-Tu.GTP.arg1-tRNA + 4 EF-Tu.GTP.argX-tRNA + 11 EF-Tu.GTP.asn1-tRNA + 12 EF-Tu.GTP.asp1-tRNA + 7 EF-Tu.GTP.cysT-tRNA + 12 EF-Tu.GTP.gln1-tRNA + 11 EF-Tu.GTP.gln2-tRNA + 17 EF-Tu.GTP.glu1-tRNA + 18 EF-Tu.GTP.gly1-tRNA + 2 EF-Tu.GTP.glyT-tRNA + 4 EF-Tu.GTP.glyU-tRNA + 8 EF-Tu.GTP.hisR-tRNA + 8 EF-Tu.GTP.ile1-tRNA + 11 EF-Tu.GTP.leu1-tRNA + 9 EF-Tu.GTP.leu2-tRNA + 12 EF-Tu.GTP.leuU-tRNA + 3 EF-Tu.GTP.leuW-tRNA + 8 EF-Tu.GTP.leuZ-tRNA + 16 EF-Tu.GTP.lys1-tRNA + 7 EF-Tu.GTP.met1-tRNA + 15 EF-Tu.GTP.phe1-tRNA + 16 EF-Tu.GTP.pro1-tRNA + 2 EF-Tu.GTP.pro2-tRNA + 6 EF-Tu.GTP.proL-tRNA + EF-Tu.GTP.ser1-tRNA + EF-Tu.GTP.ser2-tRNA + 5 EF-Tu.GTP.ser3-tRNA + 4 EF-Tu.GTP.serT-tRNA + 7 EF-Tu.GTP.serV-tRNA + 10 EF-Tu.GTP.thr1-tRNA + 3 EF-Tu.GTP.thr2-tRNA + 6 EF-Tu.GTP.thr3-tRNA + 11 EF-Tu.GTP.trpT-tRNA + 11 EF-Tu.GTP.tyr1-tRNA + 12 EF-Tu.GTP.val1-tRNA + 3 EF-Tu.GTP.val2-tRNA + 8 EF-Tu.GTP.val3-tRNA + 1745 mg2 + rib_ini_b2961_1 -> rib_70_elo1_b2961_1_cplx. tl_elo_b2961_1_rib1, no gene assigned.
- 348 H2O + rib_70_elo1_b2961_1_cplx -> 348 EF-G.GDP + 348 EF-Tu.GDP + 27 ala1_tRNA + 8 ala2_tRNA + 13 arg1_tRNA + 4 argX_tRNA + 11 asn1_tRNA + 12 asp1_tRNA + 7 cysT_tRNA + fmet_tRNA + 12 gln1_tRNA + 11 gln2_tRNA + 17 glu1_tRNA + 18 gly1_tRNA + 2 glyT_tRNA + 4 glyU_tRNA + 696 H+ + 8 hisR_tRNA + 8 ile1_tRNA + 11 leu1_tRNA + 9 leu2_tRNA + 12 leuU_tRNA + 3 leuW_tRNA + 8 leuZ_tRNA + 16 lys1_tRNA + 7 met1_tRNA + 1745 mg2 + 15 phe1_tRNA + 696 Phosphate + 16 pro1_tRNA + 2 pro2_tRNA + 6 proL_tRNA + rib_70_elo2_b2961_1_cplx + ser1_tRNA + ser2_tRNA + 5 ser3_tRNA + 4 serT_tRNA + 7 serV_tRNA + 10 thr1_tRNA + 3 thr2_tRNA + 6 thr3_tRNA + 11 trpT_tRNA + 11 tyr1_tRNA + 12 val1_tRNA + 3 val2_tRNA + 7 val3_tRNA. tl_elo_b2961_1_rib2, no gene assigned.
- 6980 EF-G.GTP + 540 EF-Tu.GTP.ala1-tRNA + 160 EF-Tu.GTP.ala2-tRNA + 260 EF-Tu.GTP.arg1-tRNA + 80 EF-Tu.GTP.argX-tRNA + 220 EF-Tu.GTP.asn1-tRNA + 240 EF-Tu.GTP.asp1-tRNA + 140 EF-Tu.GTP.cysT-tRNA + 240 EF-Tu.GTP.gln1-tRNA + 220 EF-Tu.GTP.gln2-tRNA + 340 EF-Tu.GTP.glu1-tRNA + 360 EF-Tu.GTP.gly1-tRNA + 40 EF-Tu.GTP.glyT-tRNA + 80 EF-Tu.GTP.glyU-tRNA + 160 EF-Tu.GTP.hisR-tRNA + 160 EF-Tu.GTP.ile1-tRNA + 220 EF-Tu.GTP.leu1-tRNA + 180 EF-Tu.GTP.leu2-tRNA + 240 EF-Tu.GTP.leuU-tRNA + 60 EF-Tu.GTP.leuW-tRNA + 160 EF-Tu.GTP.leuZ-tRNA + 320 EF-Tu.GTP.lys1-tRNA + 140 EF-Tu.GTP.met1-tRNA + 300 EF-Tu.GTP.phe1-tRNA + 320 EF-Tu.GTP.pro1-tRNA + 40 EF-Tu.GTP.pro2-tRNA + 120 EF-Tu.GTP.proL-tRNA + 20 EF-Tu.GTP.ser1-tRNA + 20 EF-Tu.GTP.ser2-tRNA + 100 EF-Tu.GTP.ser3-tRNA + 80 EF-Tu.GTP.serT-tRNA + 140 EF-Tu.GTP.serV-tRNA + 200 EF-Tu.GTP.thr1-tRNA + 60 EF-Tu.GTP.thr2-tRNA + 120 EF-Tu.GTP.thr3-tRNA + 220 EF-Tu.GTP.trpT-tRNA + 220 EF-Tu.GTP.tyr1-tRNA + 240 EF-Tu.GTP.val1-tRNA + 60 EF-Tu.GTP.val2-tRNA + 160 EF-Tu.GTP.val3-tRNA + 34900 mg2 + rib_ini_b2961_20 -> rib_70_elo1_b2961_20_cplx. tl_elo_b2961_20_rib1, no gene assigned.
- 6960 H2O + rib_70_elo1_b2961_20_cplx -> 6960 EF-G.GDP + 6960 EF-Tu.GDP + 540 ala1_tRNA + 160 ala2_tRNA + 260 arg1_tRNA + 80 argX_tRNA + 220 asn1_tRNA + 240 asp1_tRNA + 140 cysT_tRNA + 20 fmet_tRNA + 240 gln1_tRNA + 220 gln2_tRNA + 340 glu1_tRNA + 360 gly1_tRNA + 40 glyT_tRNA + 80 glyU_tRNA + 13920 H+ + 160 hisR_tRNA + 160 ile1_tRNA + 220 leu1_tRNA + 180 leu2_tRNA + 240 leuU_tRNA + 60 leuW_tRNA + 160 leuZ_tRNA + 320 lys1_tRNA + 140 met1_tRNA + 34900 mg2 + 300 phe1_tRNA + 13920 Phosphate + 320 pro1_tRNA + 40 pro2_tRNA + 120 proL_tRNA + rib_70_elo2_b2961_20_cplx + 20 ser1_tRNA + 20 ser2_tRNA + 100 ser3_tRNA + 80 serT_tRNA + 140 serV_tRNA + 200 thr1_tRNA + 60 thr2_tRNA + 120 thr3_tRNA + 220 trpT_tRNA + 220 tyr1_tRNA + 240 val1_tRNA + 60 val2_tRNA + 140 val3_tRNA. tl_elo_b2961_20_rib2, no gene assigned.
- 90 EF-G.GTP + 2 EF-Tu.GTP.ala1-tRNA + 2 EF-Tu.GTP.ala2-tRNA + 3 EF-Tu.GTP.arg1-tRNA + EF-Tu.GTP.argU-tRNA + 5 EF-Tu.GTP.asn1-tRNA + 2 EF-Tu.GTP.asp1-tRNA + EF-Tu.GTP.cysT-tRNA + 5 EF-Tu.GTP.gln1-tRNA + 2 EF-Tu.GTP.gln2-tRNA + 13 EF-Tu.GTP.glu1-tRNA + 4 EF-Tu.GTP.gly1-tRNA + EF-Tu.GTP.glyT-tRNA + 3 EF-Tu.GTP.hisR-tRNA + 5 EF-Tu.GTP.ile1-tRNA + 6 EF-Tu.GTP.leu1-tRNA + 2 EF-Tu.GTP.leuU-tRNA + 9 EF-Tu.GTP.lys1-tRNA + 4 EF-Tu.GTP.met1-tRNA + 5 EF-Tu.GTP.phe1-tRNA + EF-Tu.GTP.pro1-tRNA + EF-Tu.GTP.proL-tRNA + EF-Tu.GTP.ser1-tRNA + EF-Tu.GTP.serV-tRNA + EF-Tu.GTP.thr1-tRNA + EF-Tu.GTP.thr2-tRNA + 2 EF-Tu.GTP.thr3-tRNA + 2 EF-Tu.GTP.trpT-tRNA + 3 EF-Tu.GTP.tyr1-tRNA + EF-Tu.GTP.val1-tRNA + EF-Tu.GTP.val2-tRNA + 450 mg2 + rib_ini_b2962_1 -> rib_70_elo1_b2962_1_cplx. tl_elo_b2962_1_rib1, no gene assigned.
- 89 H2O + rib_70_elo1_b2962_1_cplx -> 89 EF-G.GDP + 89 EF-Tu.GDP + 2 ala1_tRNA + 2 ala2_tRNA + 3 arg1_tRNA + argU_tRNA + 5 asn1_tRNA + 2 asp1_tRNA + cysT_tRNA + fmet_tRNA + 5 gln1_tRNA + 2 gln2_tRNA + 13 glu1_tRNA + 4 gly1_tRNA + glyT_tRNA + 178 H+ + 3 hisR_tRNA + 5 ile1_tRNA + 6 leu1_tRNA + 2 leuU_tRNA + 8 lys1_tRNA + 4 met1_tRNA + 450 mg2 + 5 phe1_tRNA + 178 Phosphate + pro1_tRNA + proL_tRNA + rib_70_elo2_b2962_1_cplx + ser1_tRNA + serV_tRNA + thr1_tRNA + thr2_tRNA + 2 thr3_tRNA + 2 trpT_tRNA + 3 tyr1_tRNA + val1_tRNA + val2_tRNA. tl_elo_b2962_1_rib2, no gene assigned.
- 180 EF-G.GTP + 4 EF-Tu.GTP.ala1-tRNA + 4 EF-Tu.GTP.ala2-tRNA + 6 EF-Tu.GTP.arg1-tRNA + 2 EF-Tu.GTP.argU-tRNA + 10 EF-Tu.GTP.asn1-tRNA + 4 EF-Tu.GTP.asp1-tRNA + 2 EF-Tu.GTP.cysT-tRNA + 10 EF-Tu.GTP.gln1-tRNA + 4 EF-Tu.GTP.gln2-tRNA + 26 EF-Tu.GTP.glu1-tRNA + 8 EF-Tu.GTP.gly1-tRNA + 2 EF-Tu.GTP.glyT-tRNA + 6 EF-Tu.GTP.hisR-tRNA + 10 EF-Tu.GTP.ile1-tRNA + 12 EF-Tu.GTP.leu1-tRNA + 4 EF-Tu.GTP.leuU-tRNA + 18 EF-Tu.GTP.lys1-tRNA + 8 EF-Tu.GTP.met1-tRNA + 10 EF-Tu.GTP.phe1-tRNA + 2 EF-Tu.GTP.pro1-tRNA + 2 EF-Tu.GTP.proL-tRNA + 2 EF-Tu.GTP.ser1-tRNA + 2 EF-Tu.GTP.serV-tRNA + 2 EF-Tu.GTP.thr1-tRNA + 2 EF-Tu.GTP.thr2-tRNA + 4 EF-Tu.GTP.thr3-tRNA + 4 EF-Tu.GTP.trpT-tRNA + 6 EF-Tu.GTP.tyr1-tRNA + 2 EF-Tu.GTP.val1-tRNA + 2 EF-Tu.GTP.val2-tRNA + 900 mg2 + rib_ini_b2962_2 -> rib_70_elo1_b2962_2_cplx. tl_elo_b2962_2_rib1, no gene assigned.
- 178 H2O + rib_70_elo1_b2962_2_cplx -> 178 EF-G.GDP + 178 EF-Tu.GDP + 4 ala1_tRNA + 4 ala2_tRNA + 6 arg1_tRNA + 2 argU_tRNA + 10 asn1_tRNA + 4 asp1_tRNA + 2 cysT_tRNA + 2 fmet_tRNA + 10 gln1_tRNA + 4 gln2_tRNA + 26 glu1_tRNA + 8 gly1_tRNA + 2 glyT_tRNA + 356 H+ + 6 hisR_tRNA + 10 ile1_tRNA + 12 leu1_tRNA + 4 leuU_tRNA + 16 lys1_tRNA + 8 met1_tRNA + 900 mg2 + 10 phe1_tRNA + 356 Phosphate + 2 pro1_tRNA + 2 proL_tRNA + rib_70_elo2_b2962_2_cplx + 2 ser1_tRNA + 2 serV_tRNA + 2 thr1_tRNA + 2 thr2_tRNA + 4 thr3_tRNA + 4 trpT_tRNA + 6 tyr1_tRNA + 2 val1_tRNA + 2 val2_tRNA. tl_elo_b2962_2_rib2, no gene assigned.
- 450 EF-G.GTP + 10 EF-Tu.GTP.ala1-tRNA + 10 EF-Tu.GTP.ala2-tRNA + 15 EF-Tu.GTP.arg1-tRNA + 5 EF-Tu.GTP.argU-tRNA + 25 EF-Tu.GTP.asn1-tRNA + 10 EF-Tu.GTP.asp1-tRNA + 5 EF-Tu.GTP.cysT-tRNA + 25 EF-Tu.GTP.gln1-tRNA + 10 EF-Tu.GTP.gln2-tRNA + 65 EF-Tu.GTP.glu1-tRNA + 20 EF-Tu.GTP.gly1-tRNA + 5 EF-Tu.GTP.glyT-tRNA + 15 EF-Tu.GTP.hisR-tRNA + 25 EF-Tu.GTP.ile1-tRNA + 30 EF-Tu.GTP.leu1-tRNA + 10 EF-Tu.GTP.leuU-tRNA + 45 EF-Tu.GTP.lys1-tRNA + 20 EF-Tu.GTP.met1-tRNA + 25 EF-Tu.GTP.phe1-tRNA + 5 EF-Tu.GTP.pro1-tRNA + 5 EF-Tu.GTP.proL-tRNA + 5 EF-Tu.GTP.ser1-tRNA + 5 EF-Tu.GTP.serV-tRNA + 5 EF-Tu.GTP.thr1-tRNA + 5 EF-Tu.GTP.thr2-tRNA + 10 EF-Tu.GTP.thr3-tRNA + 10 EF-Tu.GTP.trpT-tRNA + 15 EF-Tu.GTP.tyr1-tRNA + 5 EF-Tu.GTP.val1-tRNA + 5 EF-Tu.GTP.val2-tRNA + 2250 mg2 + rib_ini_b2962_5 -> rib_70_elo1_b2962_5_cplx. tl_elo_b2962_5_rib1, no gene assigned.
- 445 H2O + rib_70_elo1_b2962_5_cplx -> 445 EF-G.GDP + 445 EF-Tu.GDP + 10 ala1_tRNA + 10 ala2_tRNA + 15 arg1_tRNA + 5 argU_tRNA + 25 asn1_tRNA + 10 asp1_tRNA + 5 cysT_tRNA + 5 fmet_tRNA + 25 gln1_tRNA + 10 gln2_tRNA + 65 glu1_tRNA + 20 gly1_tRNA + 5 glyT_tRNA + 890 H+ + 15 hisR_tRNA + 25 ile1_tRNA + 30 leu1_tRNA + 10 leuU_tRNA + 40 lys1_tRNA + 20 met1_tRNA + 2250 mg2 + 25 phe1_tRNA + 890 Phosphate + 5 pro1_tRNA + 5 proL_tRNA + rib_70_elo2_b2962_5_cplx + 5 ser1_tRNA + 5 serV_tRNA + 5 thr1_tRNA + 5 thr2_tRNA + 10 thr3_tRNA + 10 trpT_tRNA + 15 tyr1_tRNA + 5 val1_tRNA + 5 val2_tRNA. tl_elo_b2962_5_rib2, no gene assigned.
- 3580 EF-G.GTP + 190 EF-Tu.GTP.ala1-tRNA + 90 EF-Tu.GTP.ala2-tRNA + 200 EF-Tu.GTP.arg1-tRNA + 30 EF-Tu.GTP.argX-tRNA + 210 EF-Tu.GTP.asn1-tRNA + 240 EF-Tu.GTP.asp1-tRNA + 10 EF-Tu.GTP.cysT-tRNA + 90 EF-Tu.GTP.gln1-tRNA + 40 EF-Tu.GTP.gln2-tRNA + 100 EF-Tu.GTP.glu1-tRNA + 170 EF-Tu.GTP.gly1-tRNA + 20 EF-Tu.GTP.glyT-tRNA + 60 EF-Tu.GTP.glyU-tRNA + 70 EF-Tu.GTP.hisR-tRNA + 260 EF-Tu.GTP.ile1-tRNA + 130 EF-Tu.GTP.leu1-tRNA + 50 EF-Tu.GTP.leu2-tRNA + 80 EF-Tu.GTP.leuU-tRNA + 20 EF-Tu.GTP.leuZ-tRNA + 200 EF-Tu.GTP.lys1-tRNA + 80 EF-Tu.GTP.met1-tRNA + 110 EF-Tu.GTP.phe1-tRNA + 70 EF-Tu.GTP.pro1-tRNA + 40 EF-Tu.GTP.pro2-tRNA + 10 EF-Tu.GTP.proL-tRNA + 10 EF-Tu.GTP.proM-tRNA + 60 EF-Tu.GTP.ser1-tRNA + 30 EF-Tu.GTP.ser2-tRNA + 70 EF-Tu.GTP.ser3-tRNA + 10 EF-Tu.GTP.serT-tRNA + 110 EF-Tu.GTP.serV-tRNA + 150 EF-Tu.GTP.thr1-tRNA + 20 EF-Tu.GTP.thr2-tRNA + 80 EF-Tu.GTP.thr3-tRNA + 20 EF-Tu.GTP.thrU-tRNA + 30 EF-Tu.GTP.trpT-tRNA + 200 EF-Tu.GTP.tyr1-tRNA + 110 EF-Tu.GTP.val1-tRNA + 70 EF-Tu.GTP.val2-tRNA + 40 EF-Tu.GTP.val3-tRNA + 17900 mg2 + rib_ini_b2963_10 -> rib_70_elo1_b2963_10_cplx. tl_elo_b2963_10_rib1, no gene assigned.
- 3570 H2O + rib_70_elo1_b2963_10_cplx -> 3570 EF-G.GDP + 3570 EF-Tu.GDP + 190 ala1_tRNA + 90 ala2_tRNA + 190 arg1_tRNA + 30 argX_tRNA + 210 asn1_tRNA + 240 asp1_tRNA + 10 cysT_tRNA + 10 fmet_tRNA + 90 gln1_tRNA + 40 gln2_tRNA + 100 glu1_tRNA + 170 gly1_tRNA + 20 glyT_tRNA + 60 glyU_tRNA + 7140 H+ + 70 hisR_tRNA + 260 ile1_tRNA + 130 leu1_tRNA + 50 leu2_tRNA + 80 leuU_tRNA + 20 leuZ_tRNA + 200 lys1_tRNA + 80 met1_tRNA + 17900 mg2 + 110 phe1_tRNA + 7140 Phosphate + 70 pro1_tRNA + 40 pro2_tRNA + 10 proL_tRNA + 10 proM_tRNA + rib_70_elo2_b2963_10_cplx + 60 ser1_tRNA + 30 ser2_tRNA + 70 ser3_tRNA + 10 serT_tRNA + 110 serV_tRNA + 150 thr1_tRNA + 20 thr2_tRNA + 80 thr3_tRNA + 20 thrU_tRNA + 30 trpT_tRNA + 200 tyr1_tRNA + 110 val1_tRNA + 70 val2_tRNA + 40 val3_tRNA. tl_elo_b2963_10_rib2, no gene assigned.
- 358 EF-G.GTP + 19 EF-Tu.GTP.ala1-tRNA + 9 EF-Tu.GTP.ala2-tRNA + 20 EF-Tu.GTP.arg1-tRNA + 3 EF-Tu.GTP.argX-tRNA + 21 EF-Tu.GTP.asn1-tRNA + 24 EF-Tu.GTP.asp1-tRNA + EF-Tu.GTP.cysT-tRNA + 9 EF-Tu.GTP.gln1-tRNA + 4 EF-Tu.GTP.gln2-tRNA + 10 EF-Tu.GTP.glu1-tRNA + 17 EF-Tu.GTP.gly1-tRNA + 2 EF-Tu.GTP.glyT-tRNA + 6 EF-Tu.GTP.glyU-tRNA + 7 EF-Tu.GTP.hisR-tRNA + 26 EF-Tu.GTP.ile1-tRNA + 13 EF-Tu.GTP.leu1-tRNA + 5 EF-Tu.GTP.leu2-tRNA + 8 EF-Tu.GTP.leuU-tRNA + 2 EF-Tu.GTP.leuZ-tRNA + 20 EF-Tu.GTP.lys1-tRNA + 8 EF-Tu.GTP.met1-tRNA + 11 EF-Tu.GTP.phe1-tRNA + 7 EF-Tu.GTP.pro1-tRNA + 4 EF-Tu.GTP.pro2-tRNA + EF-Tu.GTP.proL-tRNA + EF-Tu.GTP.proM-tRNA + 6 EF-Tu.GTP.ser1-tRNA + 3 EF-Tu.GTP.ser2-tRNA + 7 EF-Tu.GTP.ser3-tRNA + EF-Tu.GTP.serT-tRNA + 11 EF-Tu.GTP.serV-tRNA + 15 EF-Tu.GTP.thr1-tRNA + 2 EF-Tu.GTP.thr2-tRNA + 8 EF-Tu.GTP.thr3-tRNA + 2 EF-Tu.GTP.thrU-tRNA + 3 EF-Tu.GTP.trpT-tRNA + 20 EF-Tu.GTP.tyr1-tRNA + 11 EF-Tu.GTP.val1-tRNA + 7 EF-Tu.GTP.val2-tRNA + 4 EF-Tu.GTP.val3-tRNA + 1790 mg2 + rib_ini_b2963_1 -> rib_70_elo1_b2963_1_cplx. tl_elo_b2963_1_rib1, no gene assigned.
- 357 H2O + rib_70_elo1_b2963_1_cplx -> 357 EF-G.GDP + 357 EF-Tu.GDP + 19 ala1_tRNA + 9 ala2_tRNA + 19 arg1_tRNA + 3 argX_tRNA + 21 asn1_tRNA + 24 asp1_tRNA + cysT_tRNA + fmet_tRNA + 9 gln1_tRNA + 4 gln2_tRNA + 10 glu1_tRNA + 17 gly1_tRNA + 2 glyT_tRNA + 6 glyU_tRNA + 714 H+ + 7 hisR_tRNA + 26 ile1_tRNA + 13 leu1_tRNA + 5 leu2_tRNA + 8 leuU_tRNA + 2 leuZ_tRNA + 20 lys1_tRNA + 8 met1_tRNA + 1790 mg2 + 11 phe1_tRNA + 714 Phosphate + 7 pro1_tRNA + 4 pro2_tRNA + proL_tRNA + proM_tRNA + rib_70_elo2_b2963_1_cplx + 6 ser1_tRNA + 3 ser2_tRNA + 7 ser3_tRNA + serT_tRNA + 11 serV_tRNA + 15 thr1_tRNA + 2 thr2_tRNA + 8 thr3_tRNA + 2 thrU_tRNA + 3 trpT_tRNA + 20 tyr1_tRNA + 11 val1_tRNA + 7 val2_tRNA + 4 val3_tRNA. tl_elo_b2963_1_rib2, no gene assigned.
- 7518 EF-G.GTP + 399 EF-Tu.GTP.ala1-tRNA + 189 EF-Tu.GTP.ala2-tRNA + 420 EF-Tu.GTP.arg1-tRNA + 63 EF-Tu.GTP.argX-tRNA + 441 EF-Tu.GTP.asn1-tRNA + 504 EF-Tu.GTP.asp1-tRNA + 21 EF-Tu.GTP.cysT-tRNA + 189 EF-Tu.GTP.gln1-tRNA + 84 EF-Tu.GTP.gln2-tRNA + 210 EF-Tu.GTP.glu1-tRNA + 357 EF-Tu.GTP.gly1-tRNA + 42 EF-Tu.GTP.glyT-tRNA + 126 EF-Tu.GTP.glyU-tRNA + 147 EF-Tu.GTP.hisR-tRNA + 546 EF-Tu.GTP.ile1-tRNA + 273 EF-Tu.GTP.leu1-tRNA + 105 EF-Tu.GTP.leu2-tRNA + 168 EF-Tu.GTP.leuU-tRNA + 42 EF-Tu.GTP.leuZ-tRNA + 420 EF-Tu.GTP.lys1-tRNA + 168 EF-Tu.GTP.met1-tRNA + 231 EF-Tu.GTP.phe1-tRNA + 147 EF-Tu.GTP.pro1-tRNA + 84 EF-Tu.GTP.pro2-tRNA + 21 EF-Tu.GTP.proL-tRNA + 21 EF-Tu.GTP.proM-tRNA + 126 EF-Tu.GTP.ser1-tRNA + 63 EF-Tu.GTP.ser2-tRNA + 147 EF-Tu.GTP.ser3-tRNA + 21 EF-Tu.GTP.serT-tRNA + 231 EF-Tu.GTP.serV-tRNA + 315 EF-Tu.GTP.thr1-tRNA + 42 EF-Tu.GTP.thr2-tRNA + 168 EF-Tu.GTP.thr3-tRNA + 42 EF-Tu.GTP.thrU-tRNA + 63 EF-Tu.GTP.trpT-tRNA + 420 EF-Tu.GTP.tyr1-tRNA + 231 EF-Tu.GTP.val1-tRNA + 147 EF-Tu.GTP.val2-tRNA + 84 EF-Tu.GTP.val3-tRNA + 37590 mg2 + rib_ini_b2963_21 -> rib_70_elo1_b2963_21_cplx. tl_elo_b2963_21_rib1, no gene assigned.
- 7497 H2O + rib_70_elo1_b2963_21_cplx -> 7497 EF-G.GDP + 7497 EF-Tu.GDP + 399 ala1_tRNA + 189 ala2_tRNA + 399 arg1_tRNA + 63 argX_tRNA + 441 asn1_tRNA + 504 asp1_tRNA + 21 cysT_tRNA + 21 fmet_tRNA + 189 gln1_tRNA + 84 gln2_tRNA + 210 glu1_tRNA + 357 gly1_tRNA + 42 glyT_tRNA + 126 glyU_tRNA + 14994 H+ + 147 hisR_tRNA + 546 ile1_tRNA + 273 leu1_tRNA + 105 leu2_tRNA + 168 leuU_tRNA + 42 leuZ_tRNA + 420 lys1_tRNA + 168 met1_tRNA + 37590 mg2 + 231 phe1_tRNA + 14994 Phosphate + 147 pro1_tRNA + 84 pro2_tRNA + 21 proL_tRNA + 21 proM_tRNA + rib_70_elo2_b2963_21_cplx + 126 ser1_tRNA + 63 ser2_tRNA + 147 ser3_tRNA + 21 serT_tRNA + 231 serV_tRNA + 315 thr1_tRNA + 42 thr2_tRNA + 168 thr3_tRNA + 42 thrU_tRNA + 63 trpT_tRNA + 420 tyr1_tRNA + 231 val1_tRNA + 147 val2_tRNA + 84 val3_tRNA. tl_elo_b2963_21_rib2, no gene assigned.
- 5004 EF-G.GTP + 360 EF-Tu.GTP.ala1-tRNA + 84 EF-Tu.GTP.ala2-tRNA + 84 EF-Tu.GTP.arg1-tRNA + 144 EF-Tu.GTP.asn1-tRNA + 120 EF-Tu.GTP.asp1-tRNA + 48 EF-Tu.GTP.cysT-tRNA + 132 EF-Tu.GTP.gln1-tRNA + 48 EF-Tu.GTP.gln2-tRNA + 84 EF-Tu.GTP.glu1-tRNA + 300 EF-Tu.GTP.gly1-tRNA + 12 EF-Tu.GTP.glyT-tRNA + 48 EF-Tu.GTP.glyU-tRNA + 84 EF-Tu.GTP.hisR-tRNA + 468 EF-Tu.GTP.ile1-tRNA + 12 EF-Tu.GTP.ile2-tRNA + 396 EF-Tu.GTP.leu1-tRNA + 24 EF-Tu.GTP.leu2-tRNA + 96 EF-Tu.GTP.leuU-tRNA + 48 EF-Tu.GTP.leuZ-tRNA + 168 EF-Tu.GTP.lys1-tRNA + 276 EF-Tu.GTP.met1-tRNA + 456 EF-Tu.GTP.phe1-tRNA + 120 EF-Tu.GTP.pro1-tRNA + 12 EF-Tu.GTP.pro2-tRNA + 24 EF-Tu.GTP.proM-tRNA + 36 EF-Tu.GTP.ser1-tRNA + 72 EF-Tu.GTP.ser2-tRNA + 60 EF-Tu.GTP.ser3-tRNA + 36 EF-Tu.GTP.serT-tRNA + 180 EF-Tu.GTP.serV-tRNA + 168 EF-Tu.GTP.thr1-tRNA + 60 EF-Tu.GTP.thr2-tRNA + 60 EF-Tu.GTP.thr3-tRNA + 48 EF-Tu.GTP.thrU-tRNA + 120 EF-Tu.GTP.trpT-tRNA + 156 EF-Tu.GTP.tyr1-tRNA + 168 EF-Tu.GTP.val1-tRNA + 48 EF-Tu.GTP.val2-tRNA + 144 EF-Tu.GTP.val3-tRNA + 25020 mg2 + rib_ini_b2964_12 -> rib_70_elo1_b2964_12_cplx. tl_elo_b2964_12_rib1, no gene assigned.
- 4992 H2O + rib_70_elo1_b2964_12_cplx -> 4992 EF-G.GDP + 4992 EF-Tu.GDP + 360 ala1_tRNA + 84 ala2_tRNA + 84 arg1_tRNA + 144 asn1_tRNA + 120 asp1_tRNA + 48 cysT_tRNA + 12 fmet_tRNA + 132 gln1_tRNA + 48 gln2_tRNA + 84 glu1_tRNA + 300 gly1_tRNA + 12 glyT_tRNA + 48 glyU_tRNA + 9984 H+ + 72 hisR_tRNA + 468 ile1_tRNA + 12 ile2_tRNA + 396 leu1_tRNA + 24 leu2_tRNA + 96 leuU_tRNA + 48 leuZ_tRNA + 168 lys1_tRNA + 276 met1_tRNA + 25020 mg2 + 456 phe1_tRNA + 9984 Phosphate + 120 pro1_tRNA + 12 pro2_tRNA + 24 proM_tRNA + rib_70_elo2_b2964_12_cplx + 36 ser1_tRNA + 72 ser2_tRNA + 60 ser3_tRNA + 36 serT_tRNA + 180 serV_tRNA + 168 thr1_tRNA + 60 thr2_tRNA + 60 thr3_tRNA + 48 thrU_tRNA + 120 trpT_tRNA + 156 tyr1_tRNA + 168 val1_tRNA + 48 val2_tRNA + 144 val3_tRNA. tl_elo_b2964_12_rib2, no gene assigned.
- 417 EF-G.GTP + 30 EF-Tu.GTP.ala1-tRNA + 7 EF-Tu.GTP.ala2-tRNA + 7 EF-Tu.GTP.arg1-tRNA + 12 EF-Tu.GTP.asn1-tRNA + 10 EF-Tu.GTP.asp1-tRNA + 4 EF-Tu.GTP.cysT-tRNA + 11 EF-Tu.GTP.gln1-tRNA + 4 EF-Tu.GTP.gln2-tRNA + 7 EF-Tu.GTP.glu1-tRNA + 25 EF-Tu.GTP.gly1-tRNA + EF-Tu.GTP.glyT-tRNA + 4 EF-Tu.GTP.glyU-tRNA + 7 EF-Tu.GTP.hisR-tRNA + 39 EF-Tu.GTP.ile1-tRNA + EF-Tu.GTP.ile2-tRNA + 33 EF-Tu.GTP.leu1-tRNA + 2 EF-Tu.GTP.leu2-tRNA + 8 EF-Tu.GTP.leuU-tRNA + 4 EF-Tu.GTP.leuZ-tRNA + 14 EF-Tu.GTP.lys1-tRNA + 23 EF-Tu.GTP.met1-tRNA + 38 EF-Tu.GTP.phe1-tRNA + 10 EF-Tu.GTP.pro1-tRNA + EF-Tu.GTP.pro2-tRNA + 2 EF-Tu.GTP.proM-tRNA + 3 EF-Tu.GTP.ser1-tRNA + 6 EF-Tu.GTP.ser2-tRNA + 5 EF-Tu.GTP.ser3-tRNA + 3 EF-Tu.GTP.serT-tRNA + 15 EF-Tu.GTP.serV-tRNA + 14 EF-Tu.GTP.thr1-tRNA + 5 EF-Tu.GTP.thr2-tRNA + 5 EF-Tu.GTP.thr3-tRNA + 4 EF-Tu.GTP.thrU-tRNA + 10 EF-Tu.GTP.trpT-tRNA + 13 EF-Tu.GTP.tyr1-tRNA + 14 EF-Tu.GTP.val1-tRNA + 4 EF-Tu.GTP.val2-tRNA + 12 EF-Tu.GTP.val3-tRNA + 2085 mg2 + rib_ini_b2964_1 -> rib_70_elo1_b2964_1_cplx. tl_elo_b2964_1_rib1, no gene assigned.
- 416 H2O + rib_70_elo1_b2964_1_cplx -> 416 EF-G.GDP + 416 EF-Tu.GDP + 30 ala1_tRNA + 7 ala2_tRNA + 7 arg1_tRNA + 12 asn1_tRNA + 10 asp1_tRNA + 4 cysT_tRNA + fmet_tRNA + 11 gln1_tRNA + 4 gln2_tRNA + 7 glu1_tRNA + 25 gly1_tRNA + glyT_tRNA + 4 glyU_tRNA + 832 H+ + 6 hisR_tRNA + 39 ile1_tRNA + ile2_tRNA + 33 leu1_tRNA + 2 leu2_tRNA + 8 leuU_tRNA + 4 leuZ_tRNA + 14 lys1_tRNA + 23 met1_tRNA + 2085 mg2 + 38 phe1_tRNA + 832 Phosphate + 10 pro1_tRNA + pro2_tRNA + 2 proM_tRNA + rib_70_elo2_b2964_1_cplx + 3 ser1_tRNA + 6 ser2_tRNA + 5 ser3_tRNA + 3 serT_tRNA + 15 serV_tRNA + 14 thr1_tRNA + 5 thr2_tRNA + 5 thr3_tRNA + 4 thrU_tRNA + 10 trpT_tRNA + 13 tyr1_tRNA + 14 val1_tRNA + 4 val2_tRNA + 12 val3_tRNA. tl_elo_b2964_1_rib2, no gene assigned.
- 10008 EF-G.GTP + 720 EF-Tu.GTP.ala1-tRNA + 168 EF-Tu.GTP.ala2-tRNA + 168 EF-Tu.GTP.arg1-tRNA + 288 EF-Tu.GTP.asn1-tRNA + 240 EF-Tu.GTP.asp1-tRNA + 96 EF-Tu.GTP.cysT-tRNA + 264 EF-Tu.GTP.gln1-tRNA + 96 EF-Tu.GTP.gln2-tRNA + 168 EF-Tu.GTP.glu1-tRNA + 600 EF-Tu.GTP.gly1-tRNA + 24 EF-Tu.GTP.glyT-tRNA + 96 EF-Tu.GTP.glyU-tRNA + 168 EF-Tu.GTP.hisR-tRNA + 936 EF-Tu.GTP.ile1-tRNA + 24 EF-Tu.GTP.ile2-tRNA + 792 EF-Tu.GTP.leu1-tRNA + 48 EF-Tu.GTP.leu2-tRNA + 192 EF-Tu.GTP.leuU-tRNA + 96 EF-Tu.GTP.leuZ-tRNA + 336 EF-Tu.GTP.lys1-tRNA + 552 EF-Tu.GTP.met1-tRNA + 912 EF-Tu.GTP.phe1-tRNA + 240 EF-Tu.GTP.pro1-tRNA + 24 EF-Tu.GTP.pro2-tRNA + 48 EF-Tu.GTP.proM-tRNA + 72 EF-Tu.GTP.ser1-tRNA + 144 EF-Tu.GTP.ser2-tRNA + 120 EF-Tu.GTP.ser3-tRNA + 72 EF-Tu.GTP.serT-tRNA + 360 EF-Tu.GTP.serV-tRNA + 336 EF-Tu.GTP.thr1-tRNA + 120 EF-Tu.GTP.thr2-tRNA + 120 EF-Tu.GTP.thr3-tRNA + 96 EF-Tu.GTP.thrU-tRNA + 240 EF-Tu.GTP.trpT-tRNA + 312 EF-Tu.GTP.tyr1-tRNA + 336 EF-Tu.GTP.val1-tRNA + 96 EF-Tu.GTP.val2-tRNA + 288 EF-Tu.GTP.val3-tRNA + 50040 mg2 + rib_ini_b2964_24 -> rib_70_elo1_b2964_24_cplx. tl_elo_b2964_24_rib1, no gene assigned.
- 9984 H2O + rib_70_elo1_b2964_24_cplx -> 9984 EF-G.GDP + 9984 EF-Tu.GDP + 720 ala1_tRNA + 168 ala2_tRNA + 168 arg1_tRNA + 288 asn1_tRNA + 240 asp1_tRNA + 96 cysT_tRNA + 24 fmet_tRNA + 264 gln1_tRNA + 96 gln2_tRNA + 168 glu1_tRNA + 600 gly1_tRNA + 24 glyT_tRNA + 96 glyU_tRNA + 19968 H+ + 144 hisR_tRNA + 936 ile1_tRNA + 24 ile2_tRNA + 792 leu1_tRNA + 48 leu2_tRNA + 192 leuU_tRNA + 96 leuZ_tRNA + 336 lys1_tRNA + 552 met1_tRNA + 50040 mg2 + 912 phe1_tRNA + 19968 Phosphate + 240 pro1_tRNA + 24 pro2_tRNA + 48 proM_tRNA + rib_70_elo2_b2964_24_cplx + 72 ser1_tRNA + 144 ser2_tRNA + 120 ser3_tRNA + 72 serT_tRNA + 360 serV_tRNA + 336 thr1_tRNA + 120 thr2_tRNA + 120 thr3_tRNA + 96 thrU_tRNA + 240 trpT_tRNA + 312 tyr1_tRNA + 336 val1_tRNA + 96 val2_tRNA + 288 val3_tRNA. tl_elo_b2964_24_rib2, no gene assigned.
- 710 EF-G.GTP + 54 EF-Tu.GTP.ala1-tRNA + 15 EF-Tu.GTP.ala2-tRNA + 32 EF-Tu.GTP.arg1-tRNA + 4 EF-Tu.GTP.argX-tRNA + 27 EF-Tu.GTP.asn1-tRNA + 43 EF-Tu.GTP.asp1-tRNA + 12 EF-Tu.GTP.cysT-tRNA + 23 EF-Tu.GTP.gln1-tRNA + 8 EF-Tu.GTP.gln2-tRNA + 43 EF-Tu.GTP.glu1-tRNA + 28 EF-Tu.GTP.gly1-tRNA + 9 EF-Tu.GTP.glyT-tRNA + 12 EF-Tu.GTP.glyU-tRNA + 26 EF-Tu.GTP.hisR-tRNA + 29 EF-Tu.GTP.ile1-tRNA + EF-Tu.GTP.ile2-tRNA + 35 EF-Tu.GTP.leu1-tRNA + 15 EF-Tu.GTP.leu2-tRNA + 12 EF-Tu.GTP.leuU-tRNA + 2 EF-Tu.GTP.leuW-tRNA + 7 EF-Tu.GTP.leuZ-tRNA + 29 EF-Tu.GTP.lys1-tRNA + 10 EF-Tu.GTP.met1-tRNA + 41 EF-Tu.GTP.phe1-tRNA + 25 EF-Tu.GTP.pro1-tRNA + 6 EF-Tu.GTP.pro2-tRNA + 3 EF-Tu.GTP.proL-tRNA + 4 EF-Tu.GTP.proM-tRNA + 5 EF-Tu.GTP.ser1-tRNA + 3 EF-Tu.GTP.ser2-tRNA + 8 EF-Tu.GTP.ser3-tRNA + 5 EF-Tu.GTP.serT-tRNA + 17 EF-Tu.GTP.serV-tRNA + 10 EF-Tu.GTP.thr1-tRNA + 5 EF-Tu.GTP.thr2-tRNA + 9 EF-Tu.GTP.thr3-tRNA + 3 EF-Tu.GTP.thrU-tRNA + 6 EF-Tu.GTP.trpT-tRNA + 30 EF-Tu.GTP.tyr1-tRNA + 28 EF-Tu.GTP.val1-tRNA + 11 EF-Tu.GTP.val2-tRNA + 15 EF-Tu.GTP.val3-tRNA + 3550 mg2 + rib_ini_b2965_1 -> rib_70_elo1_b2965_1_cplx. tl_elo_b2965_1_rib1, no gene assigned.
- 709 H2O + rib_70_elo1_b2965_1_cplx -> 709 EF-G.GDP + 709 EF-Tu.GDP + 54 ala1_tRNA + 15 ala2_tRNA + 32 arg1_tRNA + 4 argX_tRNA + 27 asn1_tRNA + 43 asp1_tRNA + 12 cysT_tRNA + fmet_tRNA + 23 gln1_tRNA + 8 gln2_tRNA + 43 glu1_tRNA + 28 gly1_tRNA + 9 glyT_tRNA + 12 glyU_tRNA + 1418 H+ + 26 hisR_tRNA + 29 ile1_tRNA + ile2_tRNA + 35 leu1_tRNA + 15 leu2_tRNA + 12 leuU_tRNA + 2 leuW_tRNA + 7 leuZ_tRNA + 28 lys1_tRNA + 10 met1_tRNA + 3550 mg2 + 41 phe1_tRNA + 1418 Phosphate + 25 pro1_tRNA + 6 pro2_tRNA + 3 proL_tRNA + 4 proM_tRNA + rib_70_elo2_b2965_1_cplx + 5 ser1_tRNA + 3 ser2_tRNA + 8 ser3_tRNA + 5 serT_tRNA + 17 serV_tRNA + 10 thr1_tRNA + 5 thr2_tRNA + 9 thr3_tRNA + 3 thrU_tRNA + 6 trpT_tRNA + 30 tyr1_tRNA + 28 val1_tRNA + 11 val2_tRNA + 15 val3_tRNA. tl_elo_b2965_1_rib2, no gene assigned.
- 14200 EF-G.GTP + 1080 EF-Tu.GTP.ala1-tRNA + 300 EF-Tu.GTP.ala2-tRNA + 640 EF-Tu.GTP.arg1-tRNA + 80 EF-Tu.GTP.argX-tRNA + 540 EF-Tu.GTP.asn1-tRNA + 860 EF-Tu.GTP.asp1-tRNA + 240 EF-Tu.GTP.cysT-tRNA + 460 EF-Tu.GTP.gln1-tRNA + 160 EF-Tu.GTP.gln2-tRNA + 860 EF-Tu.GTP.glu1-tRNA + 560 EF-Tu.GTP.gly1-tRNA + 180 EF-Tu.GTP.glyT-tRNA + 240 EF-Tu.GTP.glyU-tRNA + 520 EF-Tu.GTP.hisR-tRNA + 580 EF-Tu.GTP.ile1-tRNA + 20 EF-Tu.GTP.ile2-tRNA + 700 EF-Tu.GTP.leu1-tRNA + 300 EF-Tu.GTP.leu2-tRNA + 240 EF-Tu.GTP.leuU-tRNA + 40 EF-Tu.GTP.leuW-tRNA + 140 EF-Tu.GTP.leuZ-tRNA + 580 EF-Tu.GTP.lys1-tRNA + 200 EF-Tu.GTP.met1-tRNA + 820 EF-Tu.GTP.phe1-tRNA + 500 EF-Tu.GTP.pro1-tRNA + 120 EF-Tu.GTP.pro2-tRNA + 60 EF-Tu.GTP.proL-tRNA + 80 EF-Tu.GTP.proM-tRNA + 100 EF-Tu.GTP.ser1-tRNA + 60 EF-Tu.GTP.ser2-tRNA + 160 EF-Tu.GTP.ser3-tRNA + 100 EF-Tu.GTP.serT-tRNA + 340 EF-Tu.GTP.serV-tRNA + 200 EF-Tu.GTP.thr1-tRNA + 100 EF-Tu.GTP.thr2-tRNA + 180 EF-Tu.GTP.thr3-tRNA + 60 EF-Tu.GTP.thrU-tRNA + 120 EF-Tu.GTP.trpT-tRNA + 600 EF-Tu.GTP.tyr1-tRNA + 560 EF-Tu.GTP.val1-tRNA + 220 EF-Tu.GTP.val2-tRNA + 300 EF-Tu.GTP.val3-tRNA + 71000 mg2 + rib_ini_b2965_20 -> rib_70_elo1_b2965_20_cplx. tl_elo_b2965_20_rib1, no gene assigned.
- 14180 H2O + rib_70_elo1_b2965_20_cplx -> 14180 EF-G.GDP + 14180 EF-Tu.GDP + 1080 ala1_tRNA + 300 ala2_tRNA + 640 arg1_tRNA + 80 argX_tRNA + 540 asn1_tRNA + 860 asp1_tRNA + 240 cysT_tRNA + 20 fmet_tRNA + 460 gln1_tRNA + 160 gln2_tRNA + 860 glu1_tRNA + 560 gly1_tRNA + 180 glyT_tRNA + 240 glyU_tRNA + 28360 H+ + 520 hisR_tRNA + 580 ile1_tRNA + 20 ile2_tRNA + 700 leu1_tRNA + 300 leu2_tRNA + 240 leuU_tRNA + 40 leuW_tRNA + 140 leuZ_tRNA + 560 lys1_tRNA + 200 met1_tRNA + 71000 mg2 + 820 phe1_tRNA + 28360 Phosphate + 500 pro1_tRNA + 120 pro2_tRNA + 60 proL_tRNA + 80 proM_tRNA + rib_70_elo2_b2965_20_cplx + 100 ser1_tRNA + 60 ser2_tRNA + 160 ser3_tRNA + 100 serT_tRNA + 340 serV_tRNA + 200 thr1_tRNA + 100 thr2_tRNA + 180 thr3_tRNA + 60 thrU_tRNA + 120 trpT_tRNA + 600 tyr1_tRNA + 560 val1_tRNA + 220 val2_tRNA + 300 val3_tRNA. tl_elo_b2965_20_rib2, no gene assigned.
- 29110 EF-G.GTP + 2214 EF-Tu.GTP.ala1-tRNA + 615 EF-Tu.GTP.ala2-tRNA + 1312 EF-Tu.GTP.arg1-tRNA + 164 EF-Tu.GTP.argX-tRNA + 1107 EF-Tu.GTP.asn1-tRNA + 1763 EF-Tu.GTP.asp1-tRNA + 492 EF-Tu.GTP.cysT-tRNA + 943 EF-Tu.GTP.gln1-tRNA + 328 EF-Tu.GTP.gln2-tRNA + 1763 EF-Tu.GTP.glu1-tRNA + 1148 EF-Tu.GTP.gly1-tRNA + 369 EF-Tu.GTP.glyT-tRNA + 492 EF-Tu.GTP.glyU-tRNA + 1066 EF-Tu.GTP.hisR-tRNA + 1189 EF-Tu.GTP.ile1-tRNA + 41 EF-Tu.GTP.ile2-tRNA + 1435 EF-Tu.GTP.leu1-tRNA + 615 EF-Tu.GTP.leu2-tRNA + 492 EF-Tu.GTP.leuU-tRNA + 82 EF-Tu.GTP.leuW-tRNA + 287 EF-Tu.GTP.leuZ-tRNA + 1189 EF-Tu.GTP.lys1-tRNA + 410 EF-Tu.GTP.met1-tRNA + 1681 EF-Tu.GTP.phe1-tRNA + 1025 EF-Tu.GTP.pro1-tRNA + 246 EF-Tu.GTP.pro2-tRNA + 123 EF-Tu.GTP.proL-tRNA + 164 EF-Tu.GTP.proM-tRNA + 205 EF-Tu.GTP.ser1-tRNA + 123 EF-Tu.GTP.ser2-tRNA + 328 EF-Tu.GTP.ser3-tRNA + 205 EF-Tu.GTP.serT-tRNA + 697 EF-Tu.GTP.serV-tRNA + 410 EF-Tu.GTP.thr1-tRNA + 205 EF-Tu.GTP.thr2-tRNA + 369 EF-Tu.GTP.thr3-tRNA + 123 EF-Tu.GTP.thrU-tRNA + 246 EF-Tu.GTP.trpT-tRNA + 1230 EF-Tu.GTP.tyr1-tRNA + 1148 EF-Tu.GTP.val1-tRNA + 451 EF-Tu.GTP.val2-tRNA + 615 EF-Tu.GTP.val3-tRNA + 145550 mg2 + rib_ini_b2965_41 -> rib_70_elo1_b2965_41_cplx. tl_elo_b2965_41_rib1, no gene assigned.